SRR9206296.asm1 (Gibbons-Lab/2021_microbiome_course_data): Terpenoid backbone biosynthesis
Organism: an organism or community that the file does not name
4 reactions and 3 genes.
The model file names no subsystems; reactions are grouped by the subsystem or pathway that their identifiers have in BiGG, VMH, KEGG or MetaCyc, so a group may be only a fragment of its pathway.

1. Geranylgeranyltranstransferase (GGTT), EC 2.5.1.81
   Geranylgeranyl diphosphate + Isopentenyl diphosphate -> All trans Pentaprenyl diphosphate + Diphosphate  (cytosol)
   Genes: k141_50_37 or k141_64_297

2. Trans pentaprenyltranstransferase (PPTT), EC 2.5.1.-
   Isopentenyl diphosphate + All trans Pentaprenyl diphosphate -> All trans Hexaprenyl diphosphate + Diphosphate  (cytosol)
   Genes: k141_64_297

3. MECDPDH4E
   2-C-methyl-D-erythritol 2,4-cyclodiphosphate + Reduced ferredoxin + H+ <-> Oxidized ferredoxin + 1-hydroxy-2-methyl-2-(E)-butenyl 4-diphosphate + H2O  (cytosol)
   Genes: k141_50_46

4. 2C-methyl-D-erythritol 2,4 cyclodiphosphate dehydratase (MECDPDH_syn)
   2-C-methyl-D-erythritol 2,4-cyclodiphosphate + NADPH -> 1-hydroxy-2-methyl-2-(E)-butenyl 4-diphosphate + H2O + NADP+  (cytosol)
   Genes: k141_50_46

Genes: k141_50_37, k141_64_297, k141_50_46